# Metabolic pathways - Chlorobaculum tepidum (part 4 of 6)
KEGG pathway cte01100
Organism: Chlorobaculum tepidum (Prokaryotes > Bacteria > Chlorobiota > Chlorobaculum)
Projected from a reference pathway through KEGG orthologs, so not all of it need apply to this organism.

## Siroheme biosynthesis, glutamyl-tRNA => siroheme (module M00846, partly present)
Step 3: 5-Aminolevulinate <=> Porphobilinogen. Reaction R00036 (hemB), as in step 4 of module M00121.
Step 4: Porphobilinogen <=> Hydroxymethylbilane. Reaction R00084 (hemC), as in step 5 of module M00121.
Step 5: Hydroxymethylbilane <=> Uroporphyrinogen III. Reaction R03165 (hemD, CT2238), as in step 6 of module M00121.
Step 6: Uroporphyrinogen III <=> Precorrin 2. 2 S-Adenosyl-L-methionine + Uroporphyrinogen III <=> 2 S-Adenosyl-L-homocysteine + Precorrin 2 (R03194, EC 2.1.1.107). Catalysed by uroporphyrin-III C-methyltransferase: cobA (CT0390), CT1763; uroporphyrinogen III methyltransferase / synthase: CT2238.
Step 7: Precorrin 2 <=> Sirohydrochlorin. Precorrin 2 + NAD+ <=> Sirohydrochlorin + NADH + H+ (R03947, EC 1.3.1.76). Catalysed by precorrin-2 dehydrogenase: CT2239.
Step 8: Sirohydrochlorin <=> Siroheme. Reaction R02864. No gene is listed for this step.

## Shikimate pathway, phosphoenolpyruvate + erythrose-4P => chorismate (module M00022, partly present)
Step 1: Phosphoenolpyruvate + D-Erythrose 4-phosphate <=> 2-Dehydro-3-deoxy-D-arabino-heptonate 7-phosphate. Phosphoenolpyruvate + D-Erythrose 4-phosphate + H2O <=> 2-Dehydro-3-deoxy-D-arabino-heptonate 7-phosphate + Orthophosphate (R01826, EC 2.5.1.54). Catalysed by 3-deoxy-7-phosphoheptulonate synthase: aroF (CT0981).
Step 2: 2-Dehydro-3-deoxy-D-arabino-heptonate 7-phosphate <=> 3-Dehydroquinate. 2-Dehydro-3-deoxy-D-arabino-heptonate 7-phosphate <=> 3-Dehydroquinate + Orthophosphate (R03083, EC 4.2.3.4). Catalysed by 3-dehydroquinate synthase: aroB (CT1406).
Step 3: 3-Dehydroquinate <=> 3-Dehydroshikimate. 3-Dehydroquinate <=> 3-Dehydroshikimate + H2O (R03084, EC 4.2.1.10). Catalysed by 3-dehydroquinate dehydratase II: aroQ (CT1190).
Step 4: 3-Dehydroshikimate <=> Shikimate. Reaction R02413. No gene is listed for this step.
Step 5: Shikimate <=> Shikimate 3-phosphate. ATP + Shikimate <=> ADP + Shikimate 3-phosphate (R02412, EC 2.7.1.71). Catalysed by shikimate kinase: aroK (CT1405).
Step 6: Shikimate 3-phosphate <=> 5-O-(1-Carboxyvinyl)-3-phosphoshikimate. Phosphoenolpyruvate + Shikimate 3-phosphate <=> Orthophosphate + 5-O-(1-Carboxyvinyl)-3-phosphoshikimate (R03460, EC 2.5.1.19). Catalysed by 3-phosphoshikimate 1-carboxyvinyltransferase: aroA (CT1918).
Step 7: 5-O-(1-Carboxyvinyl)-3-phosphoshikimate <=> Chorismate. 5-O-(1-Carboxyvinyl)-3-phosphoshikimate <=> Chorismate + Orthophosphate (R01714, EC 4.2.3.5). Catalysed by chorismate synthase: aroC (CT1432).

## Thiamine biosynthesis, prokaryotes, AIR (+ DXP/tyrosine) => TMP/TPP (module M00127, partly present)
Step 1: Sulfur-carrier protein <=> Adenylyl-[sulfur-carrier protein]. Reaction R07459. No gene is listed for this step.
Step 2: Adenylyl-[sulfur-carrier protein] <=> Thiocarboxy-[sulfur-carrier protein]. Reaction R07461. No gene is listed for this step.
Step 3: New starting compound: L-Tyrosine <=> Iminoglycine. L-Tyrosine + S-Adenosyl-L-methionine + Reduced acceptor <=> Iminoglycine + 4-Cresol + 5'-Deoxyadenosine + L-Methionine + Acceptor (R10246, EC 4.1.99.19). Catalysed by 2-iminoacetate synthase: thiH (CT0697).
Step 4: 1-Deoxy-D-xylulose 5-phosphate + Iminoglycine + Thiocarboxy-[sulfur-carrier protein] <=> 2-[(2R,5Z)-2-Carboxy-4-methylthiazol-5(2H)-ylidene]ethyl phosphate. 1-Deoxy-D-xylulose 5-phosphate + Iminoglycine + Thiocarboxy-[sulfur-carrier protein] <=> 2-[(2R,5Z)-2-Carboxy-4-methylthiazol-5(2H)-ylidene]ethyl phosphate + Sulfur-carrier protein + 2 H2O (R10247, EC 2.8.1.10). Catalysed by thiazole synthase: thiG (CT0698).
Step 5: 2-[(2R,5Z)-2-Carboxy-4-methylthiazol-5(2H)-ylidene]ethyl phosphate <=> 2-(2-Carboxy-4-methylthiazol-5-yl)ethyl phosphate. Reaction R09977. No gene is listed for this step.
Step 6: New starting compound: Aminoimidazole ribotide <=> 4-Amino-2-methyl-5-(phosphooxymethyl)pyrimidine. Aminoimidazole ribotide + S-Adenosyl-L-methionine <=> 4-Amino-2-methyl-5-(phosphooxymethyl)pyrimidine + 5'-Deoxyadenosine + L-Methionine + Formate + CO (R03472, EC 4.1.99.17). Catalysed by phosphomethylpyrimidine synthase: thiC (CT1442).
Step 7: 4-Amino-2-methyl-5-(phosphooxymethyl)pyrimidine <=> 4-Amino-5-hydroxymethyl-2-methylpyrimidine diphosphate. ATP + 4-Amino-2-methyl-5-(phosphooxymethyl)pyrimidine <=> ADP + 4-Amino-5-hydroxymethyl-2-methylpyrimidine diphosphate (R04509, EC 2.7.4.7). Catalysed by hydroxymethylpyrimidine/phosphomethylpyrimidine kinase: thiD (CT1176).
Step 8: 4-Amino-5-hydroxymethyl-2-methylpyrimidine diphosphate + 2-(2-Carboxy-4-methylthiazol-5-yl)ethyl phosphate <=> Thiamin monophosphate. 4-Amino-5-hydroxymethyl-2-methylpyrimidine diphosphate + 2-(2-Carboxy-4-methylthiazol-5-yl)ethyl phosphate <=> Thiamin monophosphate + Diphosphate + CO2 (R10712, EC 2.5.1.3). Catalysed by thiamine-phosphate pyrophosphorylase: CT1174, thiE (CT1175).
Step 9: Thiamin monophosphate <=> Thiamin diphosphate. ATP + Thiamin monophosphate <=> ADP + Thiamin diphosphate (R00617, EC 2.7.4.16). Catalysed by thiamine-monophosphate kinase: thiL (CT0199).

## De novo pyrimidine biosynthesis, glutamine (+ PRPP) => UMP (module M00051, partly present)
Step 1: L-Glutamine <=> Carbamoyl phosphate. 2 ATP + L-Glutamine + HCO3- + H2O <=> 2 ADP + Orthophosphate + L-Glutamate + Carbamoyl phosphate (R00575, EC 6.3.5.5). Catalysed by carbamoyl-phosphate synthase large subunit: carB2 (CT1592), carB1 (CT1672); carbamoyl-phosphate synthase small subunit: carA (CT0066).
Step 2: Carbamoyl phosphate <=> N-Carbamoyl-L-aspartate. Carbamoyl phosphate + L-Aspartate <=> Orthophosphate + N-Carbamoyl-L-aspartate (R01397, EC 2.1.3.2). Catalysed by aspartate carbamoyltransferase catalytic subunit: pyrB (CT1800).
Step 3: N-Carbamoyl-L-aspartate <=> (S)-Dihydroorotate. (S)-Dihydroorotate + H2O <=> N-Carbamoyl-L-aspartate (R01993, EC 3.5.2.3). Catalysed by dihydroorotase: pyrC (CT1042).
Step 4: (S)-Dihydroorotate <=> Orotate. (S)-Dihydroorotate + NAD+ <=> Orotate + H+ + NADH (R01869, EC 1.3.1.14). Catalysed by dihydroorotate dehydrogenase electron transfer subunit: pyrDII (CT1946); dihydroorotate dehydrogenase (NAD+) catalytic subunit: pyrDI (CT1597).
Step 5: Orotate + 5-Phospho-alpha-D-ribose 1-diphosphate <=> Orotidine 5'-phosphate. Orotidine 5'-phosphate + Diphosphate <=> Orotate + 5-Phospho-alpha-D-ribose 1-diphosphate (R01870, EC 2.4.2.10). Catalysed by orotate phosphoribosyltransferase: pyrE (CT0083).
Step 6: Orotidine 5'-phosphate <=> UMP. Orotidine 5'-phosphate <=> UMP + CO2 (R00965, EC 4.1.1.23). Catalysed by orotidine-5'-phosphate decarboxylase: pyrF (CT0129).

## Pyrimidine deoxyribonucleotide biosynthesis, UDP => dTTP (module M00938, partly present)
Step 1: UDP <=> dUDP. Reaction R02018 (CT0578), as in step 7 of module M00053.
Step 2: dUDP <=> dUTP. Reaction R02331 (ndk), as in step 8 of module M00053.
Step 3: dUTP <=> dUMP. dUTP + H2O <=> dUMP + Diphosphate (R02100, EC 3.6.1.23). Catalysed by dUTP diphosphatase: dut (CT1418).
Step 4: dUMP <=> dTMP. 5,10-Methylenetetrahydrofolate + dUMP + NADPH + H+ <=> Tetrahydrofolate + dTMP + NADP+ (R06613, EC 2.1.1.148). Catalysed by thymidylate synthase (FAD): thyX (CT1554).
Step 5: dTMP <=> dTDP. ATP + dTMP <=> ADP + dTDP (R02094, EC 2.7.4.9). Catalysed by dTMP kinase: tmk (CT1313).
Step 6: dTDP <=> dTTP. ATP + dTDP <=> ADP + dTTP (R02093, EC 2.7.4.6). Catalysed by nucleoside-diphosphate kinase: ndk.

## UDP-MurNAc biosynthesis, Fru-6P => UDP-MurNAc (module M00995, partly present)
Step 1: D-Fructose 6-phosphate <=> D-Glucosamine 6-phosphate. L-Glutamine + D-Fructose 6-phosphate <=> L-Glutamate + D-Glucosamine 6-phosphate (R00768, EC 2.6.1.16). Catalysed by glutamine---fructose-6-phosphate transaminase (isomerizing): glmS (CT0130).
Step 2: D-Glucosamine 6-phosphate <=> alpha-D-Glucosamine 1-phosphate. Reaction R02060. No gene is listed for this step.
Step 3: alpha-D-Glucosamine 1-phosphate <=> N-Acetyl-alpha-D-glucosamine 1-phosphate. Reaction R05332. No gene is listed for this step.
Step 4: N-Acetyl-alpha-D-glucosamine 1-phosphate <=> UDP-N-acetyl-alpha-D-glucosamine. UTP + N-Acetyl-alpha-D-glucosamine 1-phosphate <=> Diphosphate + UDP-N-acetyl-alpha-D-glucosamine (R00416, EC 2.7.7.23). Catalysed by UDP-N-acetylglucosamine pyrophosphorylase: CT0251.
Step 5: UDP-N-acetyl-alpha-D-glucosamine <=> UDP-N-acetyl-3-(1-carboxyvinyl)-D-glucosamine. Phosphoenolpyruvate + UDP-N-acetyl-alpha-D-glucosamine <=> UDP-N-acetyl-3-(1-carboxyvinyl)-D-glucosamine + Orthophosphate (R00660, EC 2.5.1.7). Catalysed by UDP-N-acetylglucosamine 1-carboxyvinyltransferase: murA (CT0555).
Step 6: UDP-N-acetyl-3-(1-carboxyvinyl)-D-glucosamine <=> UDP-N-acetylmuramate. UDP-N-acetylmuramate + NAD+ <=> UDP-N-acetyl-3-(1-carboxyvinyl)-D-glucosamine + NADH + H+ (R03191, EC 1.3.1.98). Catalysed by UDP-N-acetylmuramate dehydrogenase: CT1228. Alternatively: UDP-N-acetylmuramate + NADP+ <=> UDP-N-acetyl-3-(1-carboxyvinyl)-D-glucosamine + NADPH + H+ (R03192, EC 1.3.1.98). Catalysed by UDP-N-acetylmuramate dehydrogenase: CT1228.

## Pantothenate biosynthesis, valine/L-aspartate => pantothenate (module M00119, partly present)
Step 1: L-Valine <=> 3-Methyl-2-oxobutanoic acid. Reaction R01214 (ilvE), as in step 5 of module M00019.
Step 2: 3-Methyl-2-oxobutanoic acid <=> 2-Dehydropantoate. 5,10-Methylenetetrahydrofolate + 3-Methyl-2-oxobutanoic acid + H2O <=> Tetrahydrofolate + 2-Dehydropantoate (R01226, EC 2.1.2.11). Catalysed by 3-methyl-2-oxobutanoate hydroxymethyltransferase: panB (CT1341).
Step 3: 2-Dehydropantoate <=> (R)-Pantoate. Reaction R02472. No gene is listed for this step.
Step 4: New starting compound: L-Aspartate <=> beta-Alanine. L-Aspartate <=> beta-Alanine + CO2 (R00489, EC 4.1.1.11). Catalysed by aspartate 1-decarboxylase: panD (CT0252).
Step 5: (R)-Pantoate + beta-Alanine <=> Pantothenate. ATP + (R)-Pantoate + beta-Alanine <=> AMP + Diphosphate + Pantothenate (R02473, EC 6.3.2.1). Catalysed by pantoate--beta-alanine ligase: panC (CT1647).

## Adenine ribonucleotide degradation, AMP => Urate (module M00958, partly present)
Step 1: AMP <=> IMP. Reaction R00181. No gene is listed for this step.
Step 2: IMP <=> Inosine. IMP + H2O <=> Inosine + Orthophosphate (R01126, EC 3.1.3.5). Catalysed by 5'/3'-nucleotidase: surE (CT1557).
Step 3: From the substrate of step 1: AMP <=> Adenosine. AMP + H2O <=> Adenosine + Orthophosphate (R00183, EC 3.1.3.5). Catalysed by 5'/3'-nucleotidase: surE.
Step 4: Adenosine <=> Inosine. Adenosine + H2O <=> Inosine + Ammonia (R01560, EC 3.5.4.4). Catalysed by purine-nucleoside/S-methyl-5'-thioadenosine phosphorylase / adenosine deaminase: CT0026.
Step 5: Inosine <=> Hypoxanthine. Inosine + Orthophosphate <=> Hypoxanthine + alpha-D-Ribose 1-phosphate (R01863, EC 2.4.2.1). Catalysed by purine-nucleoside phosphorylase: deoD (CT1815); purine-nucleoside/S-methyl-5'-thioadenosine phosphorylase / adenosine deaminase: CT0026.
Step 6: Hypoxanthine <=> Xanthine. Reaction R01768 or R01769. No gene is listed for this step.
Step 7: Xanthine <=> Urate. Reaction R02103 or R02107. No gene is listed for this step.

## Methionine degradation (module M00035, partly present)
Step 1: L-Methionine <=> S-Adenosyl-L-methionine. Orthophosphate + Diphosphate + S-Adenosyl-L-methionine <=> ATP + L-Methionine + H2O (R00177, EC 2.5.1.6). Catalysed by S-adenosylmethionine synthetase: metK (CT0540), metK (CT0722).
Step 2: S-Adenosyl-L-methionine <=> S-Adenosyl-L-homocysteine. Reaction R04858. No gene is listed for this step.
Step 3: S-Adenosyl-L-homocysteine <=> L-Homocysteine. S-Adenosyl-L-homocysteine + H2O <=> Adenosine + L-Homocysteine (R00192, EC 3.13.2.1). Catalysed by adenosylhomocysteinase: sahH (CT0721).
Step 4: L-Serine + L-Homocysteine <=> L-Cystathionine. L-Serine + L-Homocysteine <=> L-Cystathionine + H2O (R01290, EC 4.2.1.22). Catalysed by cystathionine beta-synthase: CT1921.

## C1-unit interconversion, prokaryotes (module M00140, partly present)
Step 1: Tetrahydrofolate <=> 5,10-Methylenetetrahydrofolate. 5,10-Methylenetetrahydrofolate + Glycine + H2O <=> Tetrahydrofolate + L-Serine (R00945, EC 2.1.2.1). Catalysed by glycine hydroxymethyltransferase: glyA (CT1590).
Step 2: 5,10-Methylenetetrahydrofolate <=> 5,10-Methenyltetrahydrofolate. 5,10-Methylenetetrahydrofolate + NADP+ <=> 5,10-Methenyltetrahydrofolate + NADPH (R01220, EC 1.5.1.5). Catalysed by methylenetetrahydrofolate dehydrogenase (NADP+) / methenyltetrahydrofolate cyclohydrolase: mtd (CT0719).
Step 3: 5,10-Methenyltetrahydrofolate <=> 10-Formyltetrahydrofolate. 5,10-Methenyltetrahydrofolate + H2O <=> 10-Formyltetrahydrofolate + H+ (R01655, EC 3.5.4.9). Catalysed by methylenetetrahydrofolate dehydrogenase (NADP+) / methenyltetrahydrofolate cyclohydrolase: mtd; methenyltetrahydrofolate cyclohydrolase: CT0720.
Step 4: 10-Formyltetrahydrofolate <=> Tetrahydrofolate. Reaction R00943. No gene is listed for this step.

## Isoleucine biosynthesis, pyruvate => 2-oxobutanoate (module M00535, partly present)
Step 1: Pyruvate <=> (R)-2-Methylmalate. Reaction R07399. No gene is listed for this step.
Step 2: (R)-2-Methylmalate <=> 2-Methylmaleate. (R)-2-Methylmalate <=> 2-Methylmaleate + H2O (R03896, EC 4.2.1.35). Catalysed by 3-isopropylmalate/(R)-2-methylmalate dehydratase large subunit: CT0614; 3-isopropylmalate/(R)-2-methylmalate dehydratase small subunit: CT0613.
Step 3: 2-Methylmaleate <=> D-erythro-3-Methylmalate. 2-Methylmaleate + H2O <=> D-erythro-3-Methylmalate (R03898, EC 4.2.1.35). Catalysed by 3-isopropylmalate/(R)-2-methylmalate dehydratase large subunit: CT0614; 3-isopropylmalate/(R)-2-methylmalate dehydratase small subunit: CT0613.
Step 4: D-erythro-3-Methylmalate <=> 2-Oxobutanoate. 2-Oxobutanoate + CO2 + NADH + H+ <=> D-erythro-3-Methylmalate + NAD+ (R00994, EC 1.1.1.85). Catalysed by 3-isopropylmalate dehydrogenase: leuB.

## Thiamine salvage pathway, HMP/HET => TMP (module M00899, partly present)
Step 1: 5-(2-Hydroxyethyl)-4-methylthiazole <=> 4-Methyl-5-(2-phosphooxyethyl)thiazole. Reaction R04448. No gene is listed for this step.
Step 2: New starting compound: 4-Amino-5-hydroxymethyl-2-methylpyrimidine <=> 4-Amino-2-methyl-5-(phosphooxymethyl)pyrimidine. ATP + 4-Amino-5-hydroxymethyl-2-methylpyrimidine <=> ADP + 4-Amino-2-methyl-5-(phosphooxymethyl)pyrimidine (R03471, EC 2.7.1.49). Catalysed by hydroxymethylpyrimidine/phosphomethylpyrimidine kinase: thiD.
Step 3: 4-Amino-2-methyl-5-(phosphooxymethyl)pyrimidine <=> 4-Amino-5-hydroxymethyl-2-methylpyrimidine diphosphate. Reaction R04509 (thiD), as in step 7 of module M00127.
Step 4: 4-Amino-5-hydroxymethyl-2-methylpyrimidine diphosphate + 4-Methyl-5-(2-phosphooxyethyl)thiazole <=> Thiamin monophosphate. 4-Amino-5-hydroxymethyl-2-methylpyrimidine diphosphate + 4-Methyl-5-(2-phosphooxyethyl)thiazole <=> Diphosphate + Thiamin monophosphate (R03223, EC 2.5.1.3). Catalysed by thiamine-phosphate pyrophosphorylase: CT1174, thiE.

## Lipoic acid biosynthesis, plants and bacteria, octanoyl-ACP => dihydrolipoyl-E2/H (module M00881, partly present)
Step 1: Octanoyl-[acp] <=> [Lipoyl-carrier protein E2]-N6-octanoyl-L-lysine. Reaction R12427. No gene is listed for this step.
Step 2: [Lipoyl-carrier protein E2]-N6-octanoyl-L-lysine <=> Enzyme N6-(dihydrolipoyl)lysine. [Lipoyl-carrier protein E2]-N6-octanoyl-L-lysine + [Fe-S] cluster scaffold protein carrying a [4Fe-4S]2+ cluster + 2 S-Adenosyl-L-methionine + 2 Reduced [2Fe-2S] ferredoxin + 8 H+ <=> Enzyme N6-(dihydrolipoyl)lysine + [Fe-S] cluster scaffold protein + 2 Hydrogen sulfide + 4 Fe2+ + 2 L-Methionine + 2 5'-Deoxyadenosine + 2 Oxidized [2Fe-2S] ferredoxin (R12423, EC 2.8.1.8). Catalysed by lipoyl synthase: lipA (CT1078).
Step 3: From the substrate of step 1: Octanoyl-[acp] <=> [Glycine cleavage system H]-N6-octanoyl-L-lysine. Reaction R12428. No gene is listed for this step.
Step 4: [Glycine cleavage system H]-N6-octanoyl-L-lysine <=> Dihydrolipoylprotein. [Glycine cleavage system H]-N6-octanoyl-L-lysine + [Fe-S] cluster scaffold protein carrying a [4Fe-4S]2+ cluster + 2 S-Adenosyl-L-methionine + 2 Reduced [2Fe-2S] ferredoxin + 8 H+ <=> Dihydrolipoylprotein + [Fe-S] cluster scaffold protein + 2 Hydrogen sulfide + 4 Fe2+ + 2 L-Methionine + 2 5'-Deoxyadenosine + 2 Oxidized [2Fe-2S] ferredoxin (R12424, EC 2.8.1.8). Catalysed by lipoyl synthase: lipA.

## Guanine ribonucleotide degradation, GMP => Urate (module M00959, partly present)
Step 1: GMP <=> Guanosine. GMP + H2O <=> Guanosine + Orthophosphate (R01227, EC 3.1.3.5). Catalysed by 5'/3'-nucleotidase: surE.
Step 2: Guanosine <=> Guanine. Guanosine + Orthophosphate <=> Guanine + alpha-D-Ribose 1-phosphate (R02147, EC 2.4.2.1). Catalysed by purine-nucleoside phosphorylase: deoD; purine-nucleoside/S-methyl-5'-thioadenosine phosphorylase / adenosine deaminase: CT0026.
Step 3: Guanine <=> Xanthine. Reaction R01676. No gene is listed for this step.
Step 4: Xanthine <=> Urate. Reaction R02103 or R02107. No gene is listed for this step.

## GDP-DDmanHep biosynthesis, sedoheptulose-7P => GDP-DDmanHep (module M01028, partly present)
Step 1: Sedoheptulose 7-phosphate <=> D-glycero-alpha-D-manno-Heptose 7-phosphate (R09769, EC 5.3.1.28). Catalysed by D-sedoheptulose 7-phosphate isomerase: lpcA.
Step 2: D-glycero-alpha-D-manno-Heptose 7-phosphate <=> D-glycero-alpha-D-manno-Heptose 1,7-bisphosphate. Reaction R09770. No gene is listed for this step.
Step 3: D-glycero-alpha-D-manno-Heptose 1,7-bisphosphate <=> D-glycero-alpha-D-manno-Heptose 1-phosphate. D-glycero-alpha-D-manno-Heptose 1,7-bisphosphate + H2O <=> D-glycero-alpha-D-manno-Heptose 1-phosphate + Orthophosphate (R09771, EC 3.1.3.83). Catalysed by D-glycero-D-manno-heptose 1,7-bisphosphate phosphatase: CT2011.
Step 4: D-glycero-alpha-D-manno-Heptose 1-phosphate <=> GDP-D-glycero-alpha-D-manno-heptose. Reaction R09772. No gene is listed for this step.

## UDP-GalNAcA biosynthesis, UDP-GlcNAc => UDP-GalNAcA (module M01036, partly present)
Step 1: UDP-N-acetyl-alpha-D-glucosamine <=> UDP-N-acetyl-2-amino-2-deoxy-D-glucuronate. UDP-N-acetyl-alpha-D-glucosamine + 2 NAD+ + H2O <=> UDP-N-acetyl-2-amino-2-deoxy-D-glucuronate + 2 NADH + 2 H+ (R00421, EC 1.1.1.136). Catalysed by UDP-N-acetyl-D-glucosamine/UDP-N-acetyl-D-galactosamine dehydrogenase: CT0227.
Step 2: UDP-N-acetyl-2-amino-2-deoxy-D-glucuronate <=> UDP-N-acetyl-D-galactosaminuronic acid. Reaction R08706. No gene is listed for this step.
Step 3: From the substrate of step 1: UDP-N-acetyl-alpha-D-glucosamine <=> UDP-N-acetyl-D-galactosamine. Reaction R00418. No gene is listed for this step.
Step 4: UDP-N-acetyl-D-galactosamine <=> UDP-N-acetyl-D-galactosaminuronic acid. UDP-N-acetyl-D-galactosamine + 2 NAD+ + H2O <=> UDP-N-acetyl-D-galactosaminuronic acid + 2 NADH + 2 H+ (R06894, EC 1.1.1.-). Catalysed by UDP-N-acetyl-D-glucosamine/UDP-N-acetyl-D-galactosamine dehydrogenase: CT0227.

## Zeaxanthin biosynthesis, lycopene => beta-carotene => zeaxanthin (module M01045, partly present)
Step 1: Lycopene <=> gamma-Carotene (R05341, EC 5.5.1.19). Catalysed by lycopene cyclase CruA: CT0456.
Step 2: gamma-Carotene <=> beta-Carotene (R03824, EC 5.5.1.19). Catalysed by lycopene cyclase CruA: CT0456.
Step 3: beta-Carotene => beta-Cryptoxanthin. Reaction R07558. No gene is listed for this step.
Step 4: beta-Cryptoxanthin => Zeaxanthin. Reaction R07559. No gene is listed for this step.

## Further reactions
(R)-Methylmalonyl-CoA <=> Succinyl-CoA (R00833, EC 5.4.99.2). Catalysed by methylmalonyl-CoA mutase, C-terminal domain: CT0799.
2-Oxoglutarate + Acetyl-CoA <=> (R)-2-Hydroxybutane-1,2,4-tricarboxylate. Acetyl-CoA + H2O + 2-Oxoglutarate <=> (R)-2-Hydroxybutane-1,2,4-tricarboxylate + CoA (R00271, EC 2.3.3.14). Catalysed by homocitrate synthase NifV: nifV (CT1528).
2-Oxoglutarate <=> L-Glutamate. L-Glutamate + NADP+ + H2O <=> 2-Oxoglutarate + Ammonia + NADPH + H+ (R00248, EC 1.4.1.13, 1.4.1.3). Catalysed by glutamate dehydrogenase (NAD(P)+): gdhA (CT2023); glutamate synthase (NADPH) large chain: gltB (CT0401); glutamate synthase (NADPH) small chain: CT0282, gltD (CT0402), gltD-1 (CT0473).
5'-Methylthioadenosine <=> S-Methyl-5-thio-D-ribose 1-phosphate. 5'-Methylthioadenosine + Orthophosphate <=> Adenine + S-Methyl-5-thio-D-ribose 1-phosphate (R01402, EC 2.4.2.28). Catalysed by purine-nucleoside/S-methyl-5'-thioadenosine phosphorylase / adenosine deaminase: CT0026.
S-Methyl-5-thio-D-ribose 1-phosphate <=> S-Methyl-5-thio-D-ribulose 1-phosphate (R04420, EC 5.3.1.23). Catalysed by methylthioribose-1-phosphate isomerase: CT1816.
Sirohydrochlorin <=> Cobalt-sirohydrochlorin. Sirohydrochlorin + Cobalt ion <=> Cobalt-sirohydrochlorin + 2 H+ (R05807, EC 4.99.1.3). Catalysed by sirohydrochlorin cobaltochelatase: CT0389.
Cobalt-sirohydrochlorin <=> Cobalt-factor III. Cobalt-sirohydrochlorin + S-Adenosyl-L-methionine <=> Cobalt-factor III + S-Adenosyl-L-homocysteine (R05808, EC 2.1.1.151). Catalysed by precorrin-2/cobalt-factor-2 C20-methyltransferase: cbiL (CT0388).
Cobalt-precorrin 5B <=> Cobalt-precorrin 6. Cobalt-precorrin 5B + S-Adenosyl-L-methionine <=> Cobalt-precorrin 6 + S-Adenosyl-L-homocysteine (R07773, EC 2.1.1.195). Catalysed by cobalt-precorrin-5B (C1)-methyltransferase: cbiDJ (CT0384).
Cobalt-dihydro-precorrin 6 <=> Cobalt-precorrin 7. Cobalt-dihydro-precorrin 6 + S-Adenosyl-L-methionine <=> Cobalt-precorrin 7 + S-Adenosyl-L-homocysteine + CO2 (R07774, EC 2.1.1.196). Catalysed by precorrin-6B C5,15-methyltransferase / cobalt-precorrin-6B C5,C15-methyltransferase: cbiET (CT0386).
Cobalt-precorrin 7 <=> Cobalt-precorrin 8. Cobalt-precorrin 7 + S-Adenosyl-L-methionine <=> Cobalt-precorrin 8 + S-Adenosyl-L-homocysteine (R07775, EC 2.1.1.289). Catalysed by precorrin-6B C5,15-methyltransferase / cobalt-precorrin-6B C5,C15-methyltransferase: cbiET.
Cobyrinate <=> Cob(II)yrinate a,c diamide. Cobyrinate + 2 L-Glutamine + 2 ATP + 2 H2O <=> Cob(II)yrinate a,c diamide + 2 L-Glutamate + 2 ADP + 2 Orthophosphate (R05815, EC 6.3.5.11). Catalysed by cobyrinic acid a,c-diamide synthase: cbiA-1 (CT0929), dsrN (CT2251).
5-Oxopentanoate <=> Glutarate. 5-Oxopentanoate + NAD+ + H2O <=> Glutarate + NADH + H+ (R02401, EC 1.2.1.20). Catalysed by succinate-semialdehyde dehydrogenase / glutarate-semialdehyde dehydrogenase: CT1573.
Precorrin 2 <=> Precorrin 3A. S-Adenosyl-L-methionine + Precorrin 2 <=> S-Adenosyl-L-homocysteine + Precorrin 3A + H+ (R03948, EC 2.1.1.130). Catalysed by precorrin-2/cobalt-factor-2 C20-methyltransferase: cbiL.
Precorrin 6Y <=> Precorrin 8X. 2 S-Adenosyl-L-methionine + Precorrin 6Y <=> 2 S-Adenosyl-L-homocysteine + Precorrin 8X + CO2 (R05149, EC 2.1.1.132). Catalysed by precorrin-6B C5,15-methyltransferase / cobalt-precorrin-6B C5,C15-methyltransferase: cbiET.
Hydrogenobyrinate <=> Hydrogenobyrinate a,c diamide. Hydrogenobyrinate + 2 L-Glutamine + 2 ATP + 2 H2O <=> Hydrogenobyrinate a,c diamide + 2 Orthophosphate + 2 L-Glutamate + 2 ADP (R05224, EC 6.3.5.9). Catalysed by cobyrinic acid a,c-diamide synthase: cbiA-1, dsrN.
Hydrogenobyrinate a,c diamide <=> Cob(II)yrinate a,c diamide. Hydrogenobyrinate a,c diamide + Cobalt ion + ATP + H2O <=> Cob(II)yrinate a,c diamide + Orthophosphate + ADP + H+ (R05227, EC 6.6.1.2). Catalysed by cobaltochelatase CobN: CT0418, CT0422.
D-Ribulose 1,5-bisphosphate <=> 2-Phosphoglycolate + 3-Phospho-D-glycerate. D-Ribulose 1,5-bisphosphate + Oxygen <=> 3-Phospho-D-glycerate + 2-Phosphoglycolate (R03140, EC 4.1.1.39). Catalysed by ribulose-bisphosphate carboxylase large chain: rbcL.
2-Phosphoglycolate <=> Glycolate. 2-Phosphoglycolate + H2O <=> Glycolate + Orthophosphate (R01334, EC 3.1.3.18). Catalysed by phosphoglycolate phosphatase: gph (CT0889), CT1236.
2-Methoxy-6-all-trans-polyprenyl-1,4-benzoquinol <=> 5-Methoxy-2-methyl-3-(all-trans-polyprenyl)benzene-1,4-diol. S-Adenosyl-L-methionine + 2-Methoxy-6-all-trans-polyprenyl-1,4-benzoquinol <=> S-Adenosyl-L-homocysteine + 5-Methoxy-2-methyl-3-(all-trans-polyprenyl)benzene-1,4-diol (R09737, EC 2.1.1.201). Catalysed by demethylmenaquinone methyltransferase / 2-methoxy-6-polyprenyl-1,4-benzoquinol methylase: menG.
Phenylacetic acid <=> Phenylacetyl-CoA. ATP + Phenylacetic acid + CoA <=> AMP + Diphosphate + Phenylacetyl-CoA (R02539, EC 6.2.1.30). Catalysed by phenylacetate-CoA ligase: paaK (CT0112).
(Z)-But-2-ene-1,2,3-tricarboxylate <=> (2S,3R)-3-Hydroxybutane-1,2,3-tricarboxylate. (2S,3R)-3-Hydroxybutane-1,2,3-tricarboxylate <=> (Z)-But-2-ene-1,2,3-tricarboxylate + H2O (R04425, EC 4.2.1.99). Catalysed by aconitate hydratase 2 / 2-methylisocitrate dehydratase: acn.
L-Leucine <=> 4-Methyl-2-oxopentanoate. L-Leucine + 2-Oxoglutarate <=> 4-Methyl-2-oxopentanoate + L-Glutamate (R01090, EC 2.6.1.42). Catalysed by branched-chain amino acid aminotransferase: ilvE.
Oxaloacetate <=> L-Aspartate. L-Aspartate + 2-Oxoglutarate <=> Oxaloacetate + L-Glutamate (R00355, EC 2.6.1.1). Catalysed by aspartate aminotransferase: CT0966.
Coenzyme M 7-mercaptoheptanoylthreonine-phosphate heterodisulfide <=> Coenzyme B + Coenzyme M. Coenzyme B + Coenzyme M + 2 Oxidized ferredoxin <=> Coenzyme M 7-mercaptoheptanoylthreonine-phosphate heterodisulfide + 2 Reduced ferredoxin + 2 H+ (R11931, EC 1.8.7.3). Catalysed by heterodisulfide reductase subunit A2: hdrA-2 (CT1246); heterodisulfide reductase subunit B2: CT1245.
Coenzyme M 7-mercaptoheptanoylthreonine-phosphate heterodisulfide <=> Coenzyme B + Coenzyme M. Coenzyme B + Coenzyme M + 2 Coenzyme F420 + 2 Reduced ferredoxin + 2 H+ <=> Coenzyme M 7-mercaptoheptanoylthreonine-phosphate heterodisulfide + 2 Reduced coenzyme F420 + 2 Oxidized ferredoxin (R11928, EC 1.8.98.4). Catalysed by heterodisulfide reductase subunit A2: hdrA-2; heterodisulfide reductase subunit B2: CT1245.
Coenzyme M 7-mercaptoheptanoylthreonine-phosphate heterodisulfide <=> Coenzyme B + Coenzyme M. Coenzyme B + Coenzyme M + 2 Reduced ferredoxin + 2 H+ <=> Coenzyme M 7-mercaptoheptanoylthreonine-phosphate heterodisulfide + 2 Oxidized ferredoxin + 2 Hydrogen (R11943, EC 1.8.98.5). Catalysed by heterodisulfide reductase subunit A2: hdrA-2; heterodisulfide reductase subunit B2: CT1245; F420-non-reducing hydrogenase iron-sulfur subunit: mvhD (CT1247).
Coenzyme M 7-mercaptoheptanoylthreonine-phosphate heterodisulfide <=> Coenzyme B + Coenzyme M. Coenzyme B + Coenzyme M + 2 Reduced ferredoxin + 2 CO2 + 2 H+ <=> Coenzyme M 7-mercaptoheptanoylthreonine-phosphate heterodisulfide + 2 Oxidized ferredoxin + 2 Formate (R11944, EC 1.8.98.6). Catalysed by heterodisulfide reductase subunit A2: hdrA-2; heterodisulfide reductase subunit B2: CT1245; F420-non-reducing hydrogenase iron-sulfur subunit: mvhD.
Anthraniloyl-CoA <=> 2-Methylquinolin-4-ol. Anthraniloyl-CoA + 2 Malonyl-CoA <=> 2-Methylquinolin-4-ol + 3 CO2 + 3 CoA (R12049, EC 2.3.1.-). Catalysed by acyl carrier protein: acpP (CT2117).
Indoleglycerol phosphate <=> Indole. Indoleglycerol phosphate <=> Indole + D-Glyceraldehyde 3-phosphate (R02340, EC 4.2.1.20). Catalysed by tryptophan synthase alpha chain: trpA; tryptophan synthase beta chain: trpB-1; tryptophan synthase beta chain: trpB-2.
Nitrogen <=> Ammonia. 16 ATP + Nitrogen + 8 Reduced ferredoxin + 8 H+ + 16 H2O <=> 16 Orthophosphate + 16 ADP + 8 Oxidized ferredoxin + 2 Ammonia + Hydrogen (R05185, EC 1.18.6.1). Catalysed by nitrogenase molybdenum-iron protein alpha chain: nifD (CT1536); nitrogenase iron protein NifH: nifH (CT1533); nitrogenase molybdenum-iron protein beta chain: nifK (CT1537).
Acetate <=> Acetyl phosphate. ATP + Acetate <=> ADP + Acetyl phosphate (R00315, EC 2.7.2.1). Catalysed by acetate kinase: ackA (CT1525).
Acetate <=> Acetyl-CoA. ATP + Acetate + CoA <=> AMP + Diphosphate + Acetyl-CoA (R00235, EC 6.2.1.1). Catalysed by acetyl-CoA synthetase: acs (CT1652).
5,10-Methylenetetrahydrofolate <=> 5-Methyltetrahydrofolate. 5-Methyltetrahydrofolate + NAD+ <=> 5,10-Methylenetetrahydrofolate + NADH + H+ (R07168, EC 1.5.1.54). Catalysed by methylenetetrahydrofolate reductase (NADH): metF (CT1368).
O-Phospho-4-hydroxy-L-threonine <=> 2-Amino-3-oxo-4-phosphonooxybutyrate. O-Phospho-4-hydroxy-L-threonine + NAD+ <=> 2-Amino-3-oxo-4-phosphonooxybutyrate + NADH + H+ (R05681, EC 1.1.1.262). Catalysed by 4-hydroxythreonine-4-phosphate dehydrogenase: pdxA (CT0591).
2-Amino-3-oxo-4-phosphonooxybutyrate <=> 3-Amino-2-oxopropyl phosphate. 2-Amino-3-oxo-4-phosphonooxybutyrate <=> 3-Amino-2-oxopropyl phosphate + CO2 (R07406, EC 1.1.1.262). Catalysed by 4-hydroxythreonine-4-phosphate dehydrogenase: pdxA.
3-Amino-2-oxopropyl phosphate <=> Pyridoxine phosphate. 3-Amino-2-oxopropyl phosphate + 1-Deoxy-D-xylulose 5-phosphate <=> Pyridoxine phosphate + Orthophosphate + 2 H2O (R05838, EC 2.6.99.2). Catalysed by pyridoxine 5-phosphate synthase: pdxJ (CT0331).
Thiamin monophosphate <=> Thiamine. Thiamin monophosphate + H2O <=> Thiamine + Orthophosphate (R02135, EC 3.1.3.100). Catalysed by ribosome biogenesis GTPase / thiamine phosphate phosphatase: CT1574.
